One subsystem of Andres (Talon-Jost/SynCom), a genome-scale metabolic model of an organism or community that the file does not name: 16 reactions and 8 genes.

1. 5-Methyltetrahydrofolate:L-homocysteine S-methyltransferase, EC 2.1.1.13
   Homocysteine + 5-Methyltetrahydrofolate -> L-Methionine + Tetrahydrofolate  (cytosol)
   Genes: gnl_DSMZ_unitig_0_quiver_consensus_4209355_4212930

2. 5,6,7,8-Tetrahydrofolate:NAD+ oxidoreductase, EC 1.5.1.3, 1.5.1.4
   NAD + Tetrahydrofolate <-> H+ + NADH + Dihydrofolate  (cytosol)
   Genes: gnl_DSMZ_unitig_0_quiver_consensus_1209700_1208345

3. 5,6,7,8-Tetrahydrofolate:NADP+ oxidoreductase, EC 1.5.1.3, 1.5.1.4
   NADP + Tetrahydrofolate <-> H+ + NADPH + Dihydrofolate  (cytosol)
   Genes: gnl_DSMZ_unitig_0_quiver_consensus_1209700_1208345

4. Dihydrofolate:NAD+ oxidoreductase, EC 1.5.1.3, 1.5.1.4
   NAD + Dihydrofolate <-> H+ + NADH + Folate  (cytosol)
   Genes: gnl_DSMZ_unitig_0_quiver_consensus_1209700_1208345

5. Dihydrofolate:NADP+ oxidoreductase, EC 1.5.1.3, 1.5.1.4
   H+ + NADPH + Folate -> NADP + Dihydrofolate  (cytosol)
   Genes: gnl_DSMZ_unitig_0_quiver_consensus_1209700_1208345

6. 5,6,7,8-tetrahydrofolate:NADP+ oxidoreductase, EC 1.5.1.3, 1.5.1.4
   2 H+ + 2 NADPH + Folate -> 2 NADP + Tetrahydrofolate  (cytosol)
   Genes: gnl_DSMZ_unitig_0_quiver_consensus_1209700_1208345

7. Formate:tetrahydrofolate ligase (ADP-forming), EC 6.3.4.3
   ATP + Formate + Tetrahydrofolate -> Phosphate + ADP + 10-Formyltetrahydrofolate  (cytosol)

8. 5,10-Methenyltetrahydrofolate 5-hydrolase(decyclizing), EC 3.5.4.9
   H2O + 5-10-Methenyltetrahydrofolate <-> H+ + 10-Formyltetrahydrofolate  (cytosol)
   Genes: gnl_DSMZ_unitig_0_quiver_consensus_4615439_4616287

9. 5,10-Methylenetetrahydrofolate:glycine hydroxymethyltransferase, EC 2.1.2.1
   H2O + Glycine + 5-10-Methylenetetrahydrofolate <-> L-Serine + Tetrahydrofolate  (cytosol)
   Genes: gnl_DSMZ_unitig_0_quiver_consensus_3557862_3559133 or gnl_DSMZ_unitig_0_quiver_consensus_6111511_6112755 or gnl_DSMZ_unitig_0_quiver_consensus_6486741_6485491

10. 5,10-methylenetetrahydromethanopterin:glycine hydroxymethyltransferase, EC 2.1.2.1
   L-Serine + H4MPT -> H2O + Glycine + 5,10-Methylenetetrahydromethanopterin  (cytosol)
   Genes: gnl_DSMZ_unitig_0_quiver_consensus_3557862_3559133 or gnl_DSMZ_unitig_0_quiver_consensus_6111511_6112755 or gnl_DSMZ_unitig_0_quiver_consensus_6486741_6485491

11. TMDSf, EC 2.1.1.45
   5-10-Methylenetetrahydrofolate + dUMP + FMNH2 <-> H+ + FMN + Tetrahydrofolate + dTMP  (cytosol)
   Genes: gnl_DSMZ_unitig_0_quiver_consensus_6664843_6663875

12. 5,6,7,8-Tetrahydrofolate:NAD+ oxidoreductase, EC 1.5.1.3, 1.5.1.4
   2 H+ + 2 NADH + Folate -> 2 NAD + Tetrahydrofolate  (cytosol)
   Genes: gnl_DSMZ_unitig_0_quiver_consensus_1209700_1208345

13. 5,10-methylenetetrahydrofolate:NADP+ oxidoreductase, EC 1.5.1.5
   NADP + 5-10-Methylenetetrahydrofolate <-> NADPH + 5-10-Methenyltetrahydrofolate  (cytosol)
   Genes: gnl_DSMZ_unitig_0_quiver_consensus_4615439_4616287

14. 5,10-Methylenetetrahydrofolate:dUMP C-methyltransferase, EC 2.1.1.45
   5-10-Methylenetetrahydrofolate + dUMP -> Dihydrofolate + dTMP  (cytosol)
   Genes: gnl_DSMZ_unitig_0_quiver_consensus_6664843_6663875

15. 5-Formyltetrahydrofolate cyclo-ligase (ADP-forming), EC 6.3.3.2
   ATP + 5-Formyltetrahydrofolate -> Phosphate + ADP + 5-10-Methenyltetrahydrofolate  (cytosol)

16. 5-methyltetrahydropteroyltri-L-glutamate:L-selenohomocysteine Se-methyltransferase, EC 2.1.1.14
   5-Methyltetrahydropteroyltri-L-glutamate + Selenohomocysteine <-> Tetrahydropteroyltri-L-glutamate + Selenomethionine  (cytosol)
   Genes: gnl_DSMZ_unitig_0_quiver_consensus_2408137_2410416 or gnl_DSMZ_unitig_0_quiver_consensus_4209355_4212930

Genes: gnl_DSMZ_unitig_0_quiver_consensus_1209700_1208345, gnl_DSMZ_unitig_0_quiver_consensus_3557862_3559133, gnl_DSMZ_unitig_0_quiver_consensus_6111511_6112755, gnl_DSMZ_unitig_0_quiver_consensus_6486741_6485491, gnl_DSMZ_unitig_0_quiver_consensus_4209355_4212930, gnl_DSMZ_unitig_0_quiver_consensus_4615439_4616287, gnl_DSMZ_unitig_0_quiver_consensus_6664843_6663875, gnl_DSMZ_unitig_0_quiver_consensus_2408137_2410416

Subsystem: folate transformations II